One subsystem of Hyphomicrobium-nitrativorans (paromita98/RECONSTRUCTION-OF-GENOME-SCALE-METABOLIC-MODEL), a genome-scale metabolic model of Hyphomicrobium nitrativorans: 3 reactions and 1 gene.

1. ATP:D-fructose 6-phosphotransferase, EC 2.7.1.4
   ATP + D-Fructose → H+ + ADP + D-fructose-6-phosphate  (cytosol)
   Genes: NC_022997_1_2110742_2109855
   KEGG R00760; MetaNetX MNXR106668

2. ATP:D-fructose 6-phosphotransferase, EC 2.7.1.4
   ATP + D-Fructose → H+ + ADP + 6-O-phosphonato-beta-D-fructofuranose  (cytosol)
   Genes: NC_022997_1_2110742_2109855

3. ATP:D-fructose 6-phosphotransferase, EC 2.7.1.4
   ATP + FRUCTOSE → H+ + ADP + 6-O-phosphonato-beta-D-fructofuranose  (cytosol)
   Genes: NC_022997_1_2110742_2109855

Subsystem: sucrose degradation I (sucrose phosphotransferase)